Pathway: Homologous recombination - Burkholderia mallei 6
KEGG pathway bmae03440
Organism: Burkholderia mallei 6 (Prokaryotes > Bacteria > Betaproteobacteria > Burkholderia)
Projected from a reference pathway through KEGG orthologs, so not all of it need apply to this organism.
Class: Genetic Information Processing > Replication and repair

Homologous recombination (HR) is essential for the accurate repair of DNA double-strand breaks (DSBs), potentially lethal lesions. HR takes place in the late S-G2 phase of the cell cycle and involves the generation of a single-stranded region of DNA, followed by strand invasion, formation of a Holliday junction, DNA synthesis using the intact strand as a template, branch migration and resolution. It is investigated that RecA/Rad51 family proteins play a central role. The breast cancer susceptibility protein Brca2 and the RecQ helicase BLM (Bloom syndrome mutated) are tumor suppressors that maintain genome integrity, at least in part, through HR.

[Genes]
- recJ (DM78_1997): single-stranded-DNA-specific exonuclease RecJ [K07462; EC 3.1.-.-]
- ssb (DM78_782): single-stranded DNA-binding family protein [K03111]
- recO (DM78_1141): DNA repair protein RecO [K03584]
- recR (DM78_1688): recombination protein RecR [K06187]
- recA (DM78_325): protein RecA [K03553]
- polA (DM78_4740): DNA polymerase I [K02335; EC 2.7.7.7]
- ruvA (DM78_536): Holliday junction DNA helicase RuvA [K03550]
- ruvB (DM78_535): Holliday junction DNA helicase RuvB [K03551; EC 5.6.2.4]
- ruvC (DM78_537): crossover junction endodeoxyribonuclease RuvC [K01159; EC 3.1.21.10]
- recG (DM78_568): ATP-dependent DNA helicase RecG [K03655; EC 5.6.2.4]
- recD (DM78_2319): exodeoxyribonuclease V, alpha subunit [K03582; EC 3.1.11.5]
- recC (DM78_2320): exodeoxyribonuclease V, gamma subunit [K03583; EC 3.1.11.5]
- dnaE (DM78_2453): DNA polymerase III, alpha subunit [K02337; EC 2.7.7.7]
- dnaN (DM78_484): DNA polymerase III, beta subunit [K02338; EC 2.7.7.7]
- dnaX (DM78_1690): DNA polymerase III, subunit gamma and tau [K02343; EC 2.7.7.7]
- holA (DM78_625): DNA polymerase III, delta subunit [K02340; EC 2.7.7.7]
- holB (DM78_1750): DNA polymerase III, delta' subunit [K02341; EC 2.7.7.7]
- dnaQ (DM78_2250): DNA polymerase III, epsilon subunit [K02342; EC 2.7.7.7]
- DM78_991: exonuclease, DNA polymerase III, epsilon subunit family domain protein [K02342; EC 2.7.7.7]
- DM78_1254: DNA polymerase III chi subunit, HolC family protein [K02339; EC 2.7.7.7]
- priA (DM78_92): primosomal protein N' [K04066; EC 5.6.2.4]
- DM78_1731: putative primosomal replication protein n [K02686]
